Pathway: Aminoacyl-tRNA biosynthesis - Campylobacter jejuni RM1221
KEGG pathway cjr00970
Organism: Campylobacter jejuni RM1221 (Prokaryotes > Bacteria > Campylobacterota > Campylobacter)
The steps and any description are KEGG's general ones. This genome's genes are matched to them by orthology.
Class: Genetic Information Processing > Translation

Reactions
* L-Tyrosine => L-Tyrosyl-tRNA(Tyr). ATP + L-Tyrosine + tRNA(Tyr) <=> AMP + Diphosphate + L-Tyrosyl-tRNA(Tyr) (R02918, EC 6.1.1.1). Catalysed by tyrosyl-tRNA synthetase: tyrS (CJE1407).
* L-Alanine => L-Alanyl-tRNA. ATP + L-Alanine + tRNA(Ala) <=> AMP + Diphosphate + L-Alanyl-tRNA (R03038, EC 6.1.1.7). Catalysed by alanyl-tRNA synthetase: alaS (CJE0613).
* L-Arginine => L-Arginyl-tRNA(Arg). ATP + L-Arginine + tRNA(Arg) <=> AMP + Diphosphate + L-Arginyl-tRNA(Arg) (R03646, EC 6.1.1.19). Catalysed by arginyl-tRNA synthetase: argS (CJE1309).
* L-Asparaginyl-tRNA(Asn) => L-Aspartyl-tRNA(Asn). L-Asparaginyl-tRNA(Asn) + L-Glutamate + Orthophosphate + ADP <=> L-Aspartyl-tRNA(Asn) + L-Glutamine + ATP + H2O (R04212, EC 6.3.5.6). Catalysed by aspartyl-tRNA(Asn)/glutamyl-tRNA(Gln) amidotransferase subunit A: gatA (CJE1202); aspartyl-tRNA(Asn)/glutamyl-tRNA(Gln) amidotransferase subunit B: gatB (CJE1331); aspartyl-tRNA(Asn)/glutamyl-tRNA(Gln) amidotransferase subunit C: gatC (CJE0447).
* L-Cysteine => L-Cysteinyl-tRNA(Cys). ATP + L-Cysteine + tRNA(Cys) <=> AMP + Diphosphate + L-Cysteinyl-tRNA(Cys) (R03650, EC 6.1.1.16). Catalysed by cysteinyl-tRNA synthetase: cysS (CJE0893).
* Glutaminyl-tRNA => L-Glutamyl-tRNA(Gln). Glutaminyl-tRNA + L-Glutamate + Orthophosphate + ADP <=> L-Glutamyl-tRNA(Gln) + L-Glutamine + ATP + H2O (R03905, EC 6.3.5.7). Catalysed by aspartyl-tRNA(Asn)/glutamyl-tRNA(Gln) amidotransferase subunit A: gatA; aspartyl-tRNA(Asn)/glutamyl-tRNA(Gln) amidotransferase subunit B: gatB; aspartyl-tRNA(Asn)/glutamyl-tRNA(Gln) amidotransferase subunit C: gatC.
* Glycine => Glycyl-tRNA(Gly). ATP + Glycine + tRNA(Gly) <=> AMP + Diphosphate + Glycyl-tRNA(Gly) (R03654, EC 6.1.1.14). Catalysed by glycyl-tRNA synthetase alpha chain: glyQ (CJE0804); glycyl-tRNA synthetase beta chain: glyS (CJE1369).
* L-Histidine => L-Histidyl-tRNA(His). ATP + L-Histidine + tRNA(His) <=> AMP + Diphosphate + L-Histidyl-tRNA(His) (R03655, EC 6.1.1.21). Catalysed by histidyl-tRNA synthetase: hisS (CJE0856).
* L-Isoleucine => L-Isoleucyl-tRNA(Ile). ATP + L-Isoleucine + tRNA(Ile) <=> AMP + Diphosphate + L-Isoleucyl-tRNA(Ile) (R03656, EC 6.1.1.5). Catalysed by isoleucyl-tRNA synthetase: ileS (CJE1204).
* L-Leucine => L-Leucyl-tRNA. ATP + L-Leucine + tRNA(Leu) <=> AMP + Diphosphate + L-Leucyl-tRNA (R03657, EC 6.1.1.4). Catalysed by leucyl-tRNA synthetase: leuS (CJE1234).
* L-Lysine => L-Lysyl-tRNA. ATP + L-Lysine + tRNA(Lys) <=> AMP + Diphosphate + L-Lysyl-tRNA (R03658, EC 6.1.1.6). Catalysed by lysyl-tRNA synthetase, class II: lysS (CJE0450).
* L-Methionine => L-Methionyl-tRNA. ATP + L-Methionine + tRNA(Met) <=> AMP + Diphosphate + L-Methionyl-tRNA (R03659, EC 6.1.1.10). Catalysed by methionyl-tRNA synthetase: metS (CJE0925).
* L-Methionyl-tRNA + 10-Formyltetrahydrofolate <=> Tetrahydrofolate + N-Formylmethionyl-tRNA (R03940, EC 2.1.2.9). Catalysed by methionyl-tRNA formyltransferase: fmt (CJE0093), CJE1498.
* L-Phenylalanine => L-Phenylalanyl-tRNA(Phe). ATP + L-Phenylalanine + tRNA(Phe) <=> AMP + Diphosphate + L-Phenylalanyl-tRNA(Phe) (R03660, EC 6.1.1.20). Catalysed by phenylalanyl-tRNA synthetase alpha chain: pheS (CJE0976); phenylalanyl-tRNA synthetase beta chain: pheT (CJE0975).
* L-Proline => L-Prolyl-tRNA(Pro). ATP + L-Proline + tRNA(Pro) <=> AMP + Diphosphate + L-Prolyl-tRNA(Pro) (R03661, EC 6.1.1.15). Catalysed by prolyl-tRNA synthetase: proS (CJE0647).
* L-Serine => L-Seryl-tRNA(Ser). ATP + L-Serine + tRNA(Ser) <=> AMP + Diphosphate + L-Seryl-tRNA(Ser) (R03662, EC 6.1.1.11). Catalysed by seryl-tRNA synthetase: serS (CJE0438).
* L-Threonine => L-Threonyl-tRNA(Thr). ATP + L-Threonine + tRNA(Thr) <=> AMP + Diphosphate + L-Threonyl-tRNA(Thr) (R03663, EC 6.1.1.3). Catalysed by threonyl-tRNA synthetase: thrS (CJE0199).
* L-Tryptophan => L-Tryptophanyl-tRNA(Trp). ATP + L-Tryptophan + tRNA(Trp) <=> AMP + Diphosphate + L-Tryptophanyl-tRNA(Trp) (R03664, EC 6.1.1.2). Catalysed by tryptophanyl-tRNA synthetase: trpS (CJE0437).
* L-Valine => L-Valyl-tRNA(Val). ATP + L-Valine + tRNA(Val) <=> AMP + Diphosphate + L-Valyl-tRNA(Val) (R03665, EC 6.1.1.9). Catalysed by valyl-tRNA synthetase: valS (CJE0866).
* L-Aspartate => L-Aspartyl-tRNA(Asp). tRNA(Asp) + L-Aspartate + ATP <=> L-Aspartyl-tRNA(Asp) + Diphosphate + AMP (R05577, EC 6.1.1.12). Catalysed by aspartyl-tRNA synthetase: aspS (CJE0743).
* L-Glutamate => L-Glutamyl-tRNA(Glu). tRNA(Glu) + L-Glutamate + ATP <=> L-Glutamyl-tRNA(Glu) + Diphosphate + AMP (R05578, EC 6.1.1.17). Catalysed by glutamyl-tRNA synthetase: gltX-1 (CJE0932), gltX-2 (CJE1480).
* L-Serine => L-Seryl-tRNA(Sec). ATP + L-Serine + tRNA(Sec) <=> AMP + Diphosphate + L-Seryl-tRNA(Sec) (R08218, EC 6.1.1.11). Catalysed by seryl-tRNA synthetase: serS.
* L-Seryl-tRNA(Sec) => L-Selenocysteinyl-tRNA(Sec). L-Seryl-tRNA(Sec) + Selenophosphoric acid <=> L-Selenocysteinyl-tRNA(Sec) + Orthophosphate (R08219, EC 2.9.1.1). Catalysed by L-seryl-tRNA(Ser) seleniumtransferase: selA (CJE1569).

Other genes on the map
* CJE_tRNA-Ala-1: tRNA-Ala [K14218]
* CJE_tRNA-Ala-3: tRNA-Ala [K14218]
* CJE_tRNA-Ala-2: tRNA-Ala [K14218]
* CJE_tRNA-Ala-4: tRNA-Ala [K14218]
* CJE_tRNA-Arg-3: tRNA-Arg [K14219]
* CJE_tRNA-Arg-4: tRNA-Arg [K14219]
* CJE_tRNA-Arg-5: tRNA-Arg [K14219]
* CJE_tRNA-Arg-1: tRNA-Arg [K14219]
* CJE_tRNA-Asn-1: tRNA-Asn [K14220]
* CJE_tRNA-Asp-1: tRNA-Asp [K14221]
* CJE_tRNA-Asp-2: tRNA-Asp [K14221]
* CJE_tRNA-Cys-1: tRNA-Cys [K14222]
* CJE_tRNA-Gln-1: tRNA-Gln [K14223]
* CJE_tRNA-Arg-2: tRNA-Arg [K14224]
* CJE_tRNA-Glu-1: tRNA-Glu [K14224]
* CJE_tRNA-Gly-1: tRNA-Gly [K14225]
* CJE_tRNA-Gly-3: tRNA-Gly [K14225]
* CJE_tRNA-Gly-2: tRNA-Gly [K14225]
* CJE_tRNA-His-1: tRNA-His [K14226]
* CJE_tRNA-Ile-1: tRNA-Ile [K14227]
* CJE_tRNA-Ile-3: tRNA-Ile [K14227]
* CJE_tRNA-Ile-2: tRNA-Ile [K14227]
* CJE_tRNA-Leu-3: tRNA-Leu [K14228]
* CJE_tRNA-Leu-4: tRNA-Leu [K14228]
* CJE_tRNA-Leu-1: tRNA-Leu [K14228]
* CJE_tRNA-Leu-2: tRNA-Leu [K14228]
* CJE_tRNA-Lys-1: tRNA-Lys [K14229]
* CJE_tRNA-Lys-2: tRNA-Lys [K14229]
* CJE_tRNA-Met-3: tRNA-Met [K14230]
* CJE_tRNA-Met-2: tRNA-Met [K14230]
* CJE_tRNA-Met-1: tRNA-Met [K14230]
* CJE_tRNA-Phe-1: tRNA-Phe [K14231]
* CJE_tRNA-Pro-1: tRNA-Pro [K14232]
* CJE_tRNA-Ser-1: tRNA-Ser [K14233]
* CJE_tRNA-Ser-3: tRNA-Ser [K14233]
* CJE_tRNA-Ser-2: tRNA-Ser [K14233]
* CJE_tRNA-Thr-1: tRNA-Thr [K14234]
* CJE_tRNA-Thr-2: tRNA-Thr [K14234]
* CJE_tRNA-Trp-1: tRNA-Trp [K14235]
* CJE_tRNA-Tyr-1: tRNA-Tyr [K14236]
* CJE_tRNA-Val-3: tRNA-Val [K14237]
* CJE_tRNA-Val-1: tRNA-Val [K14237]
* CJE_tRNA-Val-2: tRNA-Val [K14237]
* CJE_tRNA-SeC-1: tRNA-Sec [K14238]
